One subsystem of Methylobacterium_sp__Leaf92_SEED_model (roschlec/phdproject), a genome-scale metabolic model of Methylobacterium sp. Leaf92: 6 reactions and 5 genes.
The model file names no subsystems; reactions are grouped by the subsystem or pathway that their identifiers have in BiGG, VMH, KEGG or MetaCyc, so a group may be only a fragment of its pathway.

1. 1D myo Inositol 1 phosphate phosphohydrolase, EC 3.1.3.25
   H2O + Inositol 1-phosphate => Phosphate + L-Inositol  (cytosol_0)
   Genes: fig|1736248.4.peg.83 or fig|1736248.4.peg.3208

2. 1-phosphatidyl-1D-myo-inositol-3,4-bisphosphate 4-phosphohydrolase, EC 3.1.3.66
   H2O + 1-Phosphatidyl-1D-myo-inositol 3,4-bisphosphate <=> Phosphate + H+ + 1-Phosphatidyl-1D-myo-inositol 3-phosphate  (cytosol_0)
   Genes: fig|1736248.4.peg.4471

3. D-myo-Inositol-3,4-bisphosphate 4-phosphohydrolase, EC 3.1.3.66
   H2O + Inositol 3,4-bisphosphate <=> Phosphate + 2 H+ + Inositol 3-phosphate  (cytosol_0)
   Genes: fig|1736248.4.peg.4471

4. myo inositol hexakisphosphate 4 phosphohydrolase, EC 3.1.3.26, 3.1.3.62
   H2O + Phytate <=> Phosphate + H+ + Inositol 1,2,3,5,6-pentakisphosphate  (cytosol_0)
   Genes: fig|1736248.4.peg.1192

5. 1D myo Inositol 4 phosphate phosphohydrolase, EC 3.1.3.25
   H2O + Inositol 4-phosphate => Phosphate + L-Inositol  (cytosol_0)
   Genes: fig|1736248.4.peg.83 or fig|1736248.4.peg.3208

6. ATP:1D-myo-inositol-1,4,5-trisphosphate 3-phosphotransferase, EC 2.7.1.127
   ATP + Ins(1,4,5)P3 <=> ADP + Inositol 1,3,4,5-tetrakisphosphate  (cytosol_0)
   Genes: fig|1736248.4.peg.777

Subsystem: Inositol phosphate metabolism